Path2Models BMID000000140400: Starch and sucrose metabolism
Organism: Eubacterium limosum (strain KIST612)
20 reactions and 29 genes.
The model assigns no subsystems; reactions are grouped by the KEGG pathway of their KEGG reaction, so a group may be only a fragment of its pathway. Arrows are two-way because the pipeline did not curate directions.

1. alpha-D-Glucose 6-phosphate ketol-isomerase (MNXR35757_i), EC 5.3.1.9
   beta-D-fructofuranose 6-phosphate(2-) <-> alpha-D-glucose 6-phosphate(2-)  (intracellular)
   Genes: ELI_1509 or MetaCyc_GH0C_1507_MONOMER
   KEGG R02740

2. alpha-D-Glucose 1-phosphate 1,6-phosphomutase (MNXR34277_i), EC 5.4.2.10, 5.4.2.2, 5.4.2.5, 5.4.2.6, 5.4.2.8
   alpha-D-glucose 6-phosphate(2-) <-> alpha-D-glucose 1-phosphate(2-)  (intracellular)
   Genes: ELI_4121 or MetaCyc_GH0C_592_MONOMER or MetaCyc_GH0C_4182_MONOMER
   KEGG R00959

3. UTP:alpha-D-glucose-1-phosphate uridylyltransferase (MNXR37123_i), EC 2.7.7.9
   H(+) + diphosphate(3-) + UDP-D-glucose(2-) <-> H(+) + UTP (3-) + alpha-D-glucose 1-phosphate(2-)  (intracellular)
   Genes: ELI_4122 or MetaCyc_GH0C_4183_MONOMER
   KEGG R00289

4. CTP:alpha-D-glucose-1-phosphate cytidylyltransferase (MNXR33817_i), EC 2.7.7.33
   H(+) + diphosphate(3-) + CDP-D-glucose(2-) <-> H(+) + CTP(3-) + alpha-D-glucose 1-phosphate(2-)  (intracellular)
   Genes: ELI_2399 or MetaCyc_GH0C_2395_MONOMER
   KEGG R00956

5. ATP:alpha-D-glucose-1-phosphate adenylyltransferase (MNXR33815_i), EC 2.7.7.27
   H(+) + ATP + alpha-D-glucose 1-phosphate(2-) <-> diphosphate(3-) + ADP-D-glucose  (intracellular)
   Genes: ELI_3873 or ELI_3874 or MetaCyc_GH0C_3934_MONOMER
   KEGG R00948

6. ADP-glucose:1,4-alpha-D-glucan 4-alpha-D-glucosyltransferase (MNXR59368_i), EC 2.4.1.21
   linear maltodextrin + ADP <-> ADP-D-glucose + linear maltodextrin  (intracellular)
   Genes: ELI_3875
   KEGG R02421, R06049

7. 1,4-alpha-D-Glucan:1,4-alpha-D-glucan 6-alpha-D-(1,4-alpha-D-glucano)-transferase (MNXR59322_i), EC 2.4.1.18
   linear maltodextrin <-> starch  (intracellular)
   Genes: ELI_0648 or ELI_2984 or ELI_3870
   KEGG R02110, R06186

8. 1,4-alpha-D-Glucan glucanohydrolase (MNXR14946_i), EC 3.2.1.1
   starch <-> starch + H2O  (intracellular)
   Genes: ELI_1335 or ELI_4330
   KEGG R02108, R06209

9. 1,4-alpha-D-Glucan:orthophosphate alpha-D-glucosyltransferase (MNXR59323_i), EC 2.4.1.1
   linear maltodextrin + alpha-D-glucose 1-phosphate(2-) <-> starch + phosphate  (intracellular)
   Genes: ELI_1168
   KEGG R02111, R06185

10. 1,4-alpha-D-Glucan:1,4-alpha-D-glucan 4-alpha-D-glycosyltransferase (MNXR59801_i), EC 2.4.1.25
   maltose <-> D-glucopyranose + linear maltodextrin  (intracellular)
   Genes: ELI_3626
   KEGG R05196, R06069

11. alpha,alpha-Trehalose-6-phosphate phosphoglucohydrolase (MNXR55962_i), EC 3.2.1.122, 3.2.1.93
   H2O + alpha,alpha-trehalose 6-phosphate(2-) <-> D-glucopyranose + beta-D-glucose 6-phosphate(2-)  (intracellular)
   Genes: ELI_1179
   KEGG R00837, R06113

12. Maltose-6'-phosphate 6-phosphoglucohydrolase (MNXR59191_i), EC 3.2.1.122
   H2O + maltose 6'-phosphate(2-) <-> D-glucopyranose + beta-D-glucose 6-phosphate(2-)  (intracellular)
   Genes: ELI_1179
   KEGG R00838, R06115

13. ATP:alpha-D-glucose 6-phosphotransferase (MNXR14890_i), EC 2.7.1.1, 2.7.1.2
   H(+) + alpha-D-glucose 6-phosphate(2-) + ADP <-> ATP + alpha-D-glucose  (intracellular)
   Genes: ELI_4323
   KEGG R01786

14. D-Glucoside glucohydrolase (MNXR59493_i), EC 3.2.1.21
   H2O + D-glucoside <-> a primary alcohol + alpha-D-glucose  (intracellular)
   Genes: ELI_1031
   KEGG R03527

15. maltose glucohydrolase (MNXR14508_i), EC 3.2.1.20
   maltose + H2O <-> 2 alpha-D-glucose  (intracellular)
   Genes: ELI_3626
   KEGG R00028, R06084

16. alpha-D-Glucose 6-phosphate phosphohydrolase (MNXR14892_i), EC 3.1.3.9
   H2O + alpha-D-glucose 6-phosphate(2-) <-> phosphate + alpha-D-glucose  (intracellular)
   Genes: ELI_4323
   KEGG R01788

17. UDP-glucose:NAD+ 6-oxidoreductase (MNXR24865_i), EC 1.1.1.22
   H2O + UDP-D-glucose(2-) + 2 NAD(+) <-> 3 H(+) + 2 NADH(2-) + UDP-alpha-D-glucuronate(3-)  (intracellular)
   Genes: ELI_1796 or ELI_4123 or MetaCyc_GH0C_2403_MONOMER or MetaCyc_GH0C_2695_MONOMER or MetaCyc_GH0C_4184_MONOMER
   KEGG R00286

18. cellobiose glucohydrolase (MNXR14507_i), EC 3.2.1.21
   H2O + cellobiose <-> 2 beta-D-glucose  (intracellular)
   Genes: ELI_1031
   KEGG R00026

19. 1,4-beta-D-Glucan glucohydrolase (MNXR35780_i), EC 3.2.1.21
   H2O + Cellulose <-> beta-D-glucose + Cellulose  (intracellular)
   Genes: ELI_1031
   KEGG R02887, R06077

20. ATP:D-fructose 6-phosphotransferase (MNXR35952_i), EC 2.7.1.1, 2.7.1.4
   H(+) + ADP + beta-D-fructofuranose 6-phosphate(2-) <-> beta-D-fructofuranose + ATP  (intracellular)
   Genes: MetaCyc_GH0C_4383_MONOMER
   KEGG R00760, R00867